One subsystem of KBase model GCF_000183425.1, a genome-scale metabolic model of Marivirga tractuosa DSM 4126: 54 reactions and 35 genes.
The model file names no subsystems; reactions are grouped by the subsystem or pathway that their identifiers have in BiGG, VMH, KEGG or MetaCyc, so a group may be only a fragment of its pathway.

reaction | equation | compartment | EC | gene rule | PMID
inosine:phosphate alpha-D-ribosyltransferase | Phosphate + Inosine ⇌ HYXN + Ribose 1-phosphate | cytosol | 2.4.2.1, 2.4.2.15 | FTRAC_RS15565 and FTRAC_RS17945 | -
IMP:diphosphate phospho-D-ribosyltransferase | PRPP + HYXN → PPi + H+ + IMP | cytosol | 2.4.2.8 | FTRAC_RS09710 | -
IMP:L-aspartate ligase (GDP-forming) | GTP + L-Aspartate + IMP → Phosphate + GDP + 2 H+ + Adenylosuccinate | cytosol | 6.3.4.4 | FTRAC_RS05690 | -
N6-(1,2-dicarboxyethyl)AMP AMP-lyase (fumarate-forming) | Adenylosuccinate ⇌ AMP + Fumarate | cytosol | 4.3.2.2 | FTRAC_RS18695 | -
1-(5'-Phosphoribosyl)-5-amino-4-(N-succinocarboxamide)-imidazole AMP-lyase | SAICAR ⇌ H+ + Fumarate + AICAR | cytosol | 4.3.2.2 | FTRAC_RS18695 | -
10-Formyltetrahydrofolate:5'-phosphoribosyl-5-amino-4-imidazolecarboxamide formyltransferase | 10-Formyltetrahydrofolate + AICAR ⇌ Tetrahydrofolate + FAICAR | cytosol | 2.1.2.3 | FTRAC_RS11270 | -
10-Formyltetrahydrofolate:5'-phosphoribosylglycinamide formyltransferase | 10-Formyltetrahydrofolate + GAR ⇌ H+ + Tetrahydrofolate + N-Formyl-GAR | cytosol | 2.1.2.2 | FTRAC_RS11785 | -
5'-Phosphoribosylformylglycinamide:L-glutamine amido-ligase (ADP-forming) | H2O + ATP + L-Glutamine + N-Formyl-GAR → ADP + Phosphate + L-Glutamate + H+ + 5'-Phosphoribosylformylglycinamidine | cytosol | 6.3.5.3 | FTRAC_RS02745 | -
2-(Formamido)-N1-(5-phosphoribosyl)acetamidine cyclo-ligase (ADP-forming) | ATP + 5'-Phosphoribosylformylglycinamidine ⇌ ADP + Phosphate + H+ + AIR | cytosol | 6.3.3.1 | FTRAC_RS10125 | -
IMP 1,2-hydrolase (decyclizing) | H2O + IMP ⇌ FAICAR | cytosol | 2.1.2.3, 3.5.4.10 | FTRAC_RS11270 | -
IMP:NAD+ oxidoreductase | H2O + NAD + IMP ⇌ NADH + H+ + XMP | cytosol | 1.1.1.205 | FTRAC_RS11860 | -
Xanthosine-5'-phosphate:L-glutamine amido-ligase (AMP-forming) | H2O + ATP + L-Glutamine + XMP → PPi + AMP + L-Glutamate + 3 H+ + GMP | cytosol | 6.3.5.2 | FTRAC_RS18200 | -
ATP:GMP phosphotransferase | ATP + H+ + GMP ⇌ ADP + GDP | cytosol | 2.7.4.8 | FTRAC_RS09150 | -
Inosine ribohydrolase | H2O + Inosine ⇌ D-Ribose + HYXN | cytosol | 3.2.2.1, 3.2.2.2, 3.2.2.8 | FTRAC_RS06435 | -
Adenosine ribohydrolase | H2O + Adenosine ⇌ D-Ribose + Adenine | cytosol | 3.2.2.1, 3.2.2.7, 3.2.2.8 | FTRAC_RS06435 | -
Xanthosine ribohydrolase | H2O + Xanthosine ⇌ D-Ribose + XAN | cytosol | 3.2.2.1, 3.2.2.8 | FTRAC_RS06435 | -
Guanosine ribohydrolase | H2O + Guanosine ⇌ D-Ribose + Guanine | cytosol | 3.2.2.1, 3.2.2.8 | FTRAC_RS06435 | -
guanosine:phosphate alpha-D-ribosyltransferase | Phosphate + Guanosine ⇌ Guanine + Ribose 1-phosphate | cytosol | 2.4.2.1, 2.4.2.15 | FTRAC_RS17945 and FTRAC_RS15565 | -
GMP:diphosphate 5-phospho-alpha-D-ribosyltransferase | PRPP + Guanine → PPi + H+ + GMP | cytosol | 2.4.2.22, 2.4.2.7, 2.4.2.8 | FTRAC_RS09710 | -
Deoxyguanosine:orthophosphate ribosyltransferase | Phosphate + Deoxyguanosine ⇌ Guanine + deoxyribose-1-phosphate | cytosol | 2.4.2.1, 2.4.2.4 | FTRAC_RS17945 and FTRAC_RS15565 | -
Deoxyadenosine:orthophosphate ribosyltransferase | Phosphate + Deoxyadenosine ⇌ Adenine + deoxyribose-1-phosphate | cytosol | 2.4.2.1 | FTRAC_RS17945 and FTRAC_RS15565 | -
AMP phosphoribohydrolase | H2O + AMP ⇌ ribose-5-phosphate + Adenine | cytosol | 3.2.2.4 | FTRAC_RS05170 | -
AMP:diphosphate phospho-D-ribosyltransferase | PRPP + Adenine → PPi + AMP + H+ | cytosol | 2.4.2.7, 2.4.2.8 | FTRAC_RS14030 | -
Adenosine:phosphate alpha-D-ribosyltransferase | Phosphate + Adenosine ⇌ Adenine + Ribose 1-phosphate | cytosol | 2.4.2.1 | FTRAC_RS15565 and FTRAC_RS17945 | -
Xanthosine:orthophosphate ribosyltransferase | Phosphate + Xanthosine ⇌ XAN + Ribose 1-phosphate | cytosol | 2.4.2.-, 2.4.2.1 | FTRAC_RS17945 and FTRAC_RS15565 | -
XMP:pyrophosphate phosphoribosyltransferase | PRPP + XAN → PPi + H+ + XMP | cytosol | 2.4.2.22, 2.4.2.8 | FTRAC_RS09710 | -
Deoxyinosine:orthophosphate ribosyltransferase | Phosphate + Deoxyinosine ⇌ HYXN + deoxyribose-1-phosphate | cytosol | 2.4.2.1, 2.4.2.4 | FTRAC_RS15565 and FTRAC_RS17945 | -
guanosine-3',5'-bis(diphosphate) 3'-diphosphohydrolase | H2O + Guanosine 3',5'-bis(diphosphate) → PPi + GDP | cytosol | 3.1.7.2 | FTRAC_RS05705 | -
ATP:AMP phosphotransferase | ATP + AMP + H+ ⇌ 2 ADP | cytosol | 2.7.4.3 | FTRAC_RS09715 | -
1-(5-Phospho-D-ribosyl)-5-amino-4-imidazolecarboxylate carboxy-lyase | H+ + 5'-Phosphoribosyl-4-carboxy-5-aminoimidazole → CO2 + AIR | cytosol | 4.1.1.21 | (FTRAC_RS12900 and FTRAC_RS12905) or FTRAC_RS12900 or FTRAC_RS12905 | -
2'-Deoxyguanosine 5'-triphosphate:oxydized-thioredoxin 2'-oxidoreductase | GTP + trdrd → H2O + dGTP + trdox | cytosol | 1.17.4.2 | FTRAC_RS13655 | -
dGTP triphosphohydrolase | H2O + dGTP ⇌ Deoxyguanosine + Triphosphate | cytosol | 3.1.5.1 | FTRAC_RS17665 and FTRAC_RS11960 | -
ATP:deoxyguanosine 5'-phosphotransferase | ATP + Deoxyguanosine ⇌ ADP + H+ + dGMP | cytosol | 2.7.1.113 | FTRAC_RS13910 | -
ATP:(d)GMP phosphotransferase | ATP + H+ + dGMP ⇌ ADP + dGDP | cytosol | 2.7.4.12, 2.7.4.8 | FTRAC_RS09150 | -
ATP:dGDP phosphotransferase | ATP + dGDP ⇌ ADP + dGTP | cytosol | 2.7.4.6 | FTRAC_RS12645 | -
rxn04457 | 5-Hydroxy-2-oxo-4-ureido-2,5-dihydro-1H-imidazole-5-carboxylate → CO2 + (R)-Allantoin | cytosol | - | - | -
5-phosphoribosylamine:diphosphate phospho-alpha-D-ribosyltransferase (glutamate-amidating) | H2O + L-Glutamine + PRPP → PPi + L-Glutamate + H+ + 5-Phosphoribosylamine | cytosol | 2.4.2.14 | FTRAC_RS07860 | -
5-Phospho-D-ribosylamine:glycine ligase (ADP-forming) | ATP + Glycine + 5-Phosphoribosylamine → ADP + Phosphate + H+ + GAR | cytosol | 6.3.4.13 | FTRAC_RS16725 | -
ATP:GDP phosphotransferase | ATP + GDP ⇌ ADP + GTP | cytosol | 2.7.4.6 | FTRAC_RS12645 | -
1-(5-Phosphoribosyl)-5-amino-4-carboxyimidazole:L-aspartate ligase (ADP-forming) | ATP + L-Aspartate + 5'-Phosphoribosyl-4-carboxy-5-aminoimidazole → ADP + Phosphate + H+ + SAICAR | cytosol | 6.3.2.6 | FTRAC_RS07655 | -
ATP:IDP phosphotransferase | ATP + IDP ⇌ ADP + ITP | cytosol | 2.7.4.6 | FTRAC_RS12645 | -
ADPribose ribophosphohydrolase | H2O + ADPribose → AMP + 2 H+ + ribose-5-phosphate | cytosol | 3.6.1.-, 3.6.1.13, 3.6.1.21 | FTRAC_RS00395 | -
ATP:deoxyadenosine 5'-phosphotransferase | ATP + Deoxyadenosine ⇌ ADP + H+ + dAMP | cytosol | 2.7.1.76 | FTRAC_RS13910 | -
ATP:dAMP phosphotransferase | ATP + H+ + dAMP ⇌ ADP + dADP | cytosol | 2.7.4.11, 2.7.4.3 | FTRAC_RS09715 | -
ATP:dADP phosphotransferase | ATP + dADP ⇌ ADP + dATP | cytosol | 2.7.4.6 | FTRAC_RS12645 | -
2'-Deoxyadenosine 5'-diphosphate:oxidized-thioredoxin 2'-oxidoreductase | ADP + trdrd → H2O + dADP + trdox | cytosol | 1.17.4.1 | FTRAC_RS09115 or FTRAC_RS09110 | -
ATP:sulfate adenylyltransferase | ATP + Sulfate ⇌ PPi + APS | cytosol | 2.7.7.4 | FTRAC_RS12170 or FTRAC_RS12180 | -
ATP:adenylylsulfate 3'-phosphotransferase | ATP + APS ⇌ ADP + 3-phosphoadenylylsulfate + H+ | cytosol | 2.7.1.25 | FTRAC_RS12165 | -
ATP:GTP 3'-diphosphotransferase | ATP + GTP ⇌ AMP + 2 H+ + Guanosine 5'-triphosphate,3'-diphosphate | cytosol | 2.7.6.5 | FTRAC_RS05705 | -
ATP diphosphate-lyase (cyclizing; 3',5'-cyclic-AMP-forming) | ATP → PPi + H+ + cAMP | cytosol | 4.6.1.1 | FTRAC_RS06535 or FTRAC_RS06535 | -
2',3'-Cyclic AMP 3'-nucleotidohydrolase | H2O + 2',3'-Cyclic AMP → H+ + 3'-AMP | cytosol | 3.1.4.16 | FTRAC_RS14325 | -
2',3'-Cyclic GMP 3'-nucleotidohydrolase | H2O + 2',3'-Cyclic GMP → H+ + Gp | cytosol | 3.1.4.16 | FTRAC_RS14325 | -
2'-Deoxyguanosine 5'-diphosphate:oxidized-thioredoxin 2'-oxidoreductase | GDP + trdrd → H2O + dGDP + trdox | cytosol | 1.17.4.1 | FTRAC_RS09115 or FTRAC_RS09110 | -
2'-Deoxyadenosine 5'-triphosphate:oxydized-thioredoxin 2'-oxidoreductase | ATP + trdrd → H2O + dATP + trdox | cytosol | 1.17.4.2 | FTRAC_RS13655 | -

Subsystem: Purine metabolism